BIFIDOSHUNT2 in an organism or community that the file does not name
Subsystem of filtered-Reactions.tbl (DriesClose/Validation-PaRMMoSaHN), a genome-scale metabolic model of an organism or community that the file does not name. It holds 26 reactions and 13 genes.

- D-Glucose + ATP => H+ + ADP + D-glucose-6-phosphate in the cytosol. ATP:D-glucose 6-phosphotransferase (EC 2.7.1.1, 2.7.1.2), encoded by OCPOBL_00040. KEGG R00299; MetaNetX MNXR100612.
- D-glucose-6-phosphate <=> D-fructose-6-phosphate in the cytosol. D-glucose-6-phosphate aldose-ketose-isomerase (EC 5.3.1.9), encoded by OCPOBL_16605 or OCPOBL_20340. KEGG R00771; MetaNetX MNXR106678.
- beta-D-Glucose 6-phosphate <=> D-fructose-6-phosphate in the cytosol. beta-D-Glucose 6-phosphate ketol-isomerase (EC 5.3.1.9), encoded by OCPOBL_16605 or OCPOBL_20340.
- D-glucose-6-phosphate <=> beta-D-Glucose 6-phosphate in the cytosol. alpha-D-Glucose 6-phosphate ketol-isomerase (EC 5.3.1.9), encoded by OCPOBL_16605 or OCPOBL_20340.
- ATP + Acetate <=> ADP + Acetylphosphate in the cytosol. ATP:acetate phosphotransferase (EC 2.7.2.1), encoded by OCPOBL_05090. KEGG R00315; MetaNetX MNXR95269.
- 2-Phospho-D-glycerate <=> H2O + Phosphoenolpyruvate in the cytosol. 2-phospho-D-glycerate hydro-lyase (phosphoenolpyruvate-forming) (EC 4.2.1.11), encoded by OCPOBL_03835. KEGG R00658; MetaNetX MNXR97932.
- H+ + ADP + Phosphoenolpyruvate => Pyruvate + ATP in the cytosol. ATP:pyruvate 2-O-phosphotransferase (EC 2.7.1.40), encoded by OCPOBL_28815. KEGG R00200; MetaNetX MNXR103371.
- NAD + L-Lactate <=> Pyruvate + H+ + NADH in the cytosol. (S)-Lactate:NAD+ oxidoreductase (EC 1.1.1.27), encoded by OCPOBL_23120 or OCPOBL_24750. KEGG R00703; MetaNetX MNXR101040.
- H+ + Phosphoenolpyruvate + GDP => Pyruvate + GTP in the cytosol. GTP:pyruvate 2-O-phosphotransferase (EC 2.7.1.40), encoded by OCPOBL_28815. KEGG R00430; MetaNetX MNXR100460.
- H+ + Phosphoenolpyruvate + CDP => Pyruvate + CTP in the cytosol. CTP:pyruvate 2-O-phosphotransferase (EC 2.7.1.40), encoded by OCPOBL_28815. KEGG R00572; MetaNetX MNXR103373.
- H+ + UDP + Phosphoenolpyruvate => Pyruvate + UTP in the cytosol. UTP:pyruvate 2-O-phosphotransferase (EC 2.7.1.40), encoded by OCPOBL_28815. KEGG R00659; MetaNetX MNXR103372.
- H+ + Phosphoenolpyruvate + IDP => Pyruvate + ITP in the cytosol. ITP:pyruvate 2-O-phosphotransferase (EC 2.7.1.40), encoded by OCPOBL_28815. KEGG R00724; MetaNetX MNXR103374.
- H+ + Phosphoenolpyruvate + dADP => Pyruvate + dATP in the cytosol. dATP:pyruvate 2-O-phosphotransferase (EC 2.7.1.40), encoded by OCPOBL_28815. KEGG R01138; MetaNetX MNXR97145.
- H+ + Phosphoenolpyruvate + dGDP => Pyruvate + dGTP in the cytosol. dGTP:pyruvate 2-O-phosphotransferase (EC 2.7.1.40), encoded by OCPOBL_28815. KEGG R01858; MetaNetX MNXR95613.
- H+ + Phosphoenolpyruvate + NDP => Pyruvate + NTP in the cytosol. NTP:pyruvate O2-phosphotransferase (EC 2.7.1.40), encoded by OCPOBL_28815. KEGG R02320; MetaNetX MNXR107441.
- Phosphate + NAD + Glyceraldehyde3-phosphate <=> H+ + NADH + 1,3-Bisphospho-D-glycerate in the cytosol. D-Glyceraldehyde-3-phosphate:NAD+ oxidoreductase(phosphorylating) (EC 1.2.1.12), encoded by OCPOBL_03755. KEGG R01061; MetaNetX MNXR100040.
- ATP + 3-Phosphoglycerate <=> ADP + 1,3-Bisphospho-D-glycerate in the cytosol. ATP:3-phospho-D-glycerate 1-phosphotransferase (EC 2.7.2.3), encoded by OCPOBL_03760. KEGG R01512; MetaNetX MNXR102538.
- H2O + DPG => 2 H+ + Phosphate + 3-Phosphoglycerate in the cytosol. 2,3-bisphospho-D-glycerate 2-phosphohydrolase (EC 5.4.2.11, 3.1.3.13), encoded by OCPOBL_15555.
- 2-Phospho-D-glycerate <=> 3-Phosphoglycerate in the cytosol. 2-Phospho-D-glycerate 2,3-phosphomutase (EC 5.4.2.12), encoded by OCPOBL_03795 or OCPOBL_15555. KEGG R01518; MetaNetX MNXR102547.
- D-Ribulose5-phosphate <=> D-Xylulose5-phosphate in the cytosol. D-Ribulose-5-phosphate 3-epimerase (EC 5.1.3.1), encoded by OCPOBL_02120. KEGG R01529; MetaNetX MNXR104083.
- beta-D-Glucose + ATP => H+ + ADP + beta-D-Glucose 6-phosphate in the cytosol. ATP:beta-D-glucose 6-phosphotransferase (EC 2.7.1.1, 2.7.1.2), encoded by OCPOBL_00040. KEGG R01600; MetaNetX MNXR107081.
- NAD + 3-Mercaptolactate <=> H+ + NADH + Mercaptopyruvate in the cytosol. 3-Mercaptolactate:NAD+ oxidoreductase (EC 1.1.1.27), encoded by OCPOBL_23120 or OCPOBL_24750. KEGG R03104; MetaNetX MNXR107949.
- 3-Phospho-D-erythronate <=> H2O + Phosphoenol-4-deoxy-3-tetrulosonate in the cytosol. 3-Phospho-D-erythronate hydro-lyase (EC 4.2.1.11), encoded by OCPOBL_03835. KEGG R04206; MetaNetX MNXR108733.
- ATP + ALPHA-D-GLUCOSE => H+ + ADP + 6-O-phosphonato-alpha-D-glucopyranose in the cytosol. ATP:alpha-D-glucose 6-phosphotransferase (EC 2.7.1.1, 2.7.1.2), encoded by OCPOBL_00040.
- 6-O-phosphonato-alpha-D-glucopyranose <=> 6-O-phosphonato-beta-D-fructofuranose in the cytosol. alpha-D-Glucose 6-phosphate ketol-isomerase (EC 5.3.1.9), encoded by OCPOBL_16605 or OCPOBL_20340.
- L-ribulose-5-phosphate <=> L-Xylulose 5-phosphate in the cytosol. Ribulose Phosphate 3 Epimerase (EC 5.1.3.1), encoded by OCPOBL_02120.